Folate biosynthesis in an organism or community that the file does not name
Subsystem of matlab (SysBioChalmers/nomenclature-toolbox), a genome-scale metabolic model of an organism or community that the file does not name. It holds 10 reactions and 5 genes.
The model file names no subsystems; reactions are grouped by the subsystem or pathway that their identifiers have in BiGG, VMH, KEGG or MetaCyc, so a group may be only a fragment of its pathway.

1. GTP 7,8-8,9-dihydrolase, EC 3.5.4.16
   H2O + GTP → Formamidopyrimidine nucleoside triphosphate  (cytosol)
   Genes: kb|g.23407.CDS.95

2. Formamidopyrimidine nucleoside triphosphate 7,8-8,9-dihydrolase, EC 3.5.4.16
   H2O + Formamidopyrimidine nucleoside triphosphate ⇌ H+ + 2,5-Diaminopyrimidine nucleoside triphosphate + Formate  (cytosol)
   Genes: kb|g.23407.CDS.95

3. GTP 7,8-8,9-dihydrolase, EC 3.5.4.16
   2,5-Diaminopyrimidine nucleoside triphosphate ⇌ 2,5-Diamino-6-(5'-triphosphoryl-3',4'-trihydroxy-2'-oxopentyl)- amino-4-oxopyrimidine  (cytosol)
   Genes: kb|g.23407.CDS.95

4. 2-Amino-4-hydroxy-6-(erythro-1,2,3-trihydroxypropyl), EC 3.5.4.16
   2,5-Diamino-6-(5'-triphosphoryl-3',4'-trihydroxy-2'-oxopentyl)- amino-4-oxopyrimidine → H2O + 7,8-Dihydroneopterin 3'-triphosphate  (cytosol)
   Genes: kb|g.23407.CDS.95

5. chorismate:L-glutamine aminotransferase, EC 2.6.1.85
   L-Glutamine + Chorismate ⇌ L-Glutamate + ADC  (cytosol)
   Genes: kb|g.23407.CDS.2200 or kb|g.23407.CDS.1658 or kb|g.23407.CDS.1658

6. Tetrahydrofolate:L-glutamate gamma-ligase (ADP-forming), EC 6.3.2.17
   ATP + L-Glutamate + Tetrahydrofolate → H+ + ADP + Phosphate + THF-L-glutamate  (cytosol)
   Genes: kb|g.23407.CDS.41 and kb|g.23407.CDS.41

7. 7,8-dihydropteroate:L-glutamate ligase (ADP-forming), EC 6.3.2.12, 6.3.2.17
   ATP + L-Glutamate + Dihydropteroate → H+ + ADP + Phosphate + Dihydrofolate  (cytosol)
   Genes: kb|g.23407.CDS.41 and kb|g.23407.CDS.41

8. 4-amino-4-deoxychorismate pyruvate-lyase, EC 4.1.3.38
   ADC → H+ + Pyruvate + ABEE  (cytosol)
   Genes: kb|g.23407.CDS.2200

9. 2-Amino-4-hydroxy-6-hydroxymethyl-7,8-dihydropteridine:4-, EC 2.5.1.15
   ABEE + 6-hydroxymethyl dihydropterin ⇌ H2O + Dihydropteroate  (cytosol)
   Genes: kb|g.23407.CDS.145

10. 2-Amino-4-hydroxy-6-hydroxymethyl-7,8-dihydropteridine-, EC 2.5.1.15
   ABEE + 2-Amino-4-hydroxy-6-hydroxymethyl-7-8-dihydropteridinediphosphate → PPi + Dihydropteroate  (cytosol)
   Genes: kb|g.23407.CDS.145